Pentose and glucuronate interconversions in Escherichia coli DEC8A
Subsystem of AGORA2 Escherichia coli DEC8A, a genome-scale metabolic model of Escherichia coli DEC8A, version 2.01. It holds 32 reactions and 52 genes.

1. 2-dehydro-3-deoxy-D-pentonate aldolase
   2-Dehydro-3-deoxy-L-pentonate <-> glycolaldehyde + Pyruvate  (cytosol)
   Genes: WP_001198699.1

2. 2-Dehydro-3-deoxy-D-fuconate glycolaldehyde
   2-Dehydro-3-deoxy-D-fuconate <-> (R)-lactaldehyde + Pyruvate  (cytosol)
   Genes: WP_001198699.1

3. lacaldehyde reductase (R-propane-1,2-diol forming), EC 1.1.1.77
   H+ + (R)-lactaldehyde + NADH <-> (R)-propane-1,2-diol + NAD+  (cytosol)
   Genes: WP_000009268.1 or WP_000013588.1 or ECDEC8A_RS11055

4. Lacaldehyde reductase (R-propane-1,2-diol forming), NADPH, EC 1.1.1.21
   H+ + (R)-lactaldehyde + NADPH <-> (R)-propane-1,2-diol + NADP+  (cytosol)
   Genes: WP_001058807.1

5. arabinose-5-phosphate isomerase, EC 5.3.1.13
   D-ribulose 5-phosphate(2-) <-> D-Arabinose 5-phosphate  (cytosol)
   Genes: (ECDEC8A_RS10965 or ECDEC8A_RS08930) or ECDEC8A_RS10810

6. ATP:D-arabinose 5-phosphotransferase
   D-Arabinose + ATP <-> ADP + D-Arabinose 5-phosphate + H+  (cytosol)
   Genes: ECDEC8A_RS06420

7. L-Arabitol:NAD+ 1-oxidoreductase
   L-arabinitol + NAD+ <-> L-arabinose + H+ + NADH  (cytosol)
   Genes: WP_001058807.1

8. L-arabinitol:NADP oxidoreductase, EC 1.1.1.21
   L-arabinitol + NADP+ <-> L-arabinose + H+ + NADPH  (cytosol)
   Genes: WP_001058807.1

9. L-arabinose isomerase, EC 5.3.1.4
   L-arabinose <-> L-Ribulose  (cytosol)
   Genes: (WP_000151740.1 or ECDEC8A_RS25210) or (ECDEC8A_RS14665 or WP_001170683.1 or ECDEC8A_RS17090)

10. altronate hydrolase, EC 4.2.1.7
   D-Altronate -> 2-Dehydro-3-deoxy-D-gluconate + H2O  (cytosol)
   Genes: WP_001199376.1 or ECDEC8A_RS09475

11. 2-dehydro-3-deoxygluconokinase, EC 2.7.1.178, 2.7.1.45
   2-Dehydro-3-deoxy-D-gluconate + ATP -> 2-Dehydro-3-deoxy-D-gluconate 6-phosphate + ADP + H+  (cytosol)
   Genes: ECDEC8A_RS07395

12. 2-deoxy-D-gluconate 3-dehydrogenase
   2-Dehydro-3-deoxy-D-gluconate + NAD+ <-> 2,5-Diketo-3-deoxy-D-gluconate + H+ + NADH  (cytosol)
   Genes: WP_000603508.1 or ECDEC8A_RS10815

13. 2-deoxy-D-gluconate 3-dehydrogenase
   2-Deoxy-D-gluconate + NAD+ <-> 3-Dehydro-2-deoxy-D-gluconate + H+ + NADH  (cytosol)
   Genes: WP_000603508.1 or ECDEC8A_RS10815

14. D ribose aldose ketose isomerase
   D-ribose <-> D-ribulose  (cytosol)
   Genes: ECDEC8A_RS18725

15. L-Galactono-1,4-lactone:oxygen 3-oxidoreductase
   L-Galactono-1,4-lactone + O2 <-> L-ascorbate + Hydrogen peroxide + H+  (cytosol)
   Genes: WP_000853970.1

16. D-Galactono-1,4-lactone hydroxyacylhydrolase
   gamma-D-Galactonolactone + H2O <-> D-Galactonate + H+  (cytosol)
   Genes: WP_000635557.1

17. ATP:D-galacturonate 1-phosphotransferase
   ATP + D-Galacturonate <-> ADP + D-Galacturonate 1-phosphate  (cytosol)
   Genes: WP_001345247.1

18. glucuronate isomerase (D-glucuronate), EC 5.3.1.12
   D-glucuronate <-> D-Fructuronate  (cytosol)
   Genes: (ECDEC8A_RS09470 or WP_000187442.1) or WP_000586499.1

19. Mannonate oxidoreductase, EC 1.1.1.57
   D-Mannonate + NAD+ <-> D-Fructuronate + H+ + NADH  (cytosol)
   Genes: (WP_000527750.1 or WP_000848220.1 or ECDEC8A_RS17345 or ECDEC8A_RS03250) or WP_000208201.1

20. glucuronate isomerase (D-galacturonate), EC 5.3.1.12
   D-Galacturonate <-> D-Tagaturonate  (cytosol)
   Genes: (WP_000187442.1 or ECDEC8A_RS09470) or WP_000586499.1

21. tagaturonate reductase, EC 1.1.1.58
   D-Altronate + NAD+ <-> H+ + NADH + D-Tagaturonate  (cytosol)
   Genes: ECDEC8A_RS17470 or WP_000854615.1

22. 3-keto-L-gulonate 6-phosphate decarboxylase, EC 4.1.1.85
   3-keto-L-gulonate-6-phosphate + H+ -> CO2 + L-Xylulose 5-phosphate  (cytosol)
   Genes: ECDEC8A_RS03785

23. L-ribulose-5-phosphate 3-epimerase, EC 5.1.3.22, 5.-.-.-
   L-Ribulose 5-phosphate <-> L-Xylulose 5-phosphate  (cytosol)
   Genes: 868170.3.3994_38.peg or 868170.3.4925_37.peg

24. D-mannonate hydrolyase, EC 4.2.1.8
   D-Mannonate -> 2-Dehydro-3-deoxy-D-gluconate + H2O  (cytosol)
   Genes: WP_000438591.1 or ECDEC8A_RS03255

25. ATP:D-ribulose-5-phosphate 1-phosphotransferase, EC 2.7.1.19
   ATP + D-ribulose 5-phosphate(2-) <-> ADP + H+ + D-Ribulose 1,5-bisphosphate  (cytosol)
   Genes: WP_001274680.1 or ECDEC8A_RS25565

26. L-ribulose-phosphate 4-epimerase, EC 5.1.3.4
   L-Ribulose 5-phosphate <-> D-xylulose 5-phosphate(2-)  (cytosol)
   Genes: WP_000888666.1 or WP_000893162.1 or ECDEC8A_RS25215

27. Rhamnulokinase, EC 2.7.1.5
   ATP + L-xylulose <-> ADP + H+ + L-Xylulose 1-phosphate  (cytosol)
   Genes: WP_000144043.1 or ECDEC8A_RS05360

28. UDP-glucose 4,6-hydro-lyase (UDP-4-dehydro-6-deoxy-D-glucose-forming)
   UDPglucose <-> H2O + UDP-4-dehydro-6-deoxy-D-glucose  (cytosol)
   Genes: ECDEC8A_RS03255 or WP_000438591.1

29. UDPglucoseNAD+ oxidoreductase, EC 1.1.1.22
   H2O + 2 NAD+ + UDPglucose <-> 3 H+ + 2 NADH + UDP-D-glucuronate  (cytosol)
   Genes: WP_000704787.1 or ECDEC8A_RS14685

30. xylose isomerase, EC 5.3.1.5
   aldehydo-D-xylose <-> D-xylulose  (cytosol)
   Genes: (WP_001149576.1 or ECDEC8A_RS07165) or (ECDEC8A_RS04650 or WP_000790010.1)

31. 3-Dehydro-L-gulonate:NAD+ 2-oxidoreductase, EC 1.1.1.130
   3-dehydro-L-gulonate + NADP+ <-> (4R,5S)-4,5,6-trihydroxy-2,3-dioxohexanoate + H+ + NADPH  (cytosol)
   Genes: ECDEC8A_RS07120 or ECDEC8A_RS07120

32. 2,3 dioxo-L-gulonate reductase, EC 1.1.1.-
   (4R,5S)-4,5,6-trihydroxy-2,3-dioxohexanoate + H+ + NADH -> 3-dehydro-L-gulonate + NAD+  (cytosol)
   Genes: ECDEC8A_RS07120 or ECDEC8A_RS07120

Genes: WP_001198699.1, ECDEC8A_RS07120, ECDEC8A_RS10965, ECDEC8A_RS08930, ECDEC8A_RS10810, WP_001058807.1, WP_001199376.1, ECDEC8A_RS09475, ECDEC8A_RS06420, WP_000151740.1, ECDEC8A_RS25210, ECDEC8A_RS14665, WP_001170683.1, ECDEC8A_RS17090, ECDEC8A_RS07395, WP_000603508.1, ECDEC8A_RS10815, ECDEC8A_RS18725, WP_000853970.1, WP_000635557.1, WP_001345247.1, ECDEC8A_RS09470, WP_000187442.1, WP_000586499.1, ECDEC8A_RS03785, WP_000009268.1, WP_000013588.1, ECDEC8A_RS11055, WP_000527750.1, WP_000848220.1, ECDEC8A_RS17345, ECDEC8A_RS03250, WP_000208201.1, WP_000438591.1, ECDEC8A_RS03255, WP_001274680.1, ECDEC8A_RS25565, 868170.3.3994_38.peg, 868170.3.4925_37.peg, WP_000888666.1, WP_000893162.1, ECDEC8A_RS25215, WP_000144043.1, ECDEC8A_RS05360, ECDEC8A_RS17470, WP_000854615.1, WP_000704787.1, ECDEC8A_RS14685, WP_001149576.1, ECDEC8A_RS07165, ECDEC8A_RS04650, WP_000790010.1